A KEGG organism pathway
Organism: Leptinotarsa decemlineata (Colorado potato beetle) (Eukaryotes > Animals > Insects > Coleoptera)
Derived from the reference map by orthology, which does not show that the pathway is active here.

Reaction sequence 1:
Step 1: D-Fructose 6-phosphate => D-Glucosamine 6-phosphate. L-Glutamine + D-Fructose 6-phosphate <=> L-Glutamate + D-Glucosamine 6-phosphate (R00768, EC 2.6.1.16). Catalysed by glutamine---fructose-6-phosphate transaminase (isomerizing): 111503573, 111507727.
Step 2: D-Glucosamine 6-phosphate => N-Acetyl-D-glucosamine 6-phosphate. Acetyl-CoA + D-Glucosamine 6-phosphate <=> CoA + N-Acetyl-D-glucosamine 6-phosphate (R02058, EC 2.3.1.4). Catalysed by glucosamine-phosphate N-acetyltransferase: Gnpnat (111510458).
Step 3: N-Acetyl-D-glucosamine 6-phosphate <=> N-Acetyl-alpha-D-glucosamine 1-phosphate (R08193, EC 5.4.2.3). Catalysed by phosphoacetylglucosamine mutase: nst (111507697).
Step 4: N-Acetyl-alpha-D-glucosamine 1-phosphate => UDP-N-acetyl-alpha-D-glucosamine. UTP + N-Acetyl-alpha-D-glucosamine 1-phosphate <=> Diphosphate + UDP-N-acetyl-alpha-D-glucosamine (R00416, EC 2.7.7.23). Catalysed by UDP-N-acetylglucosamine/UDP-N-acetylgalactosamine diphosphorylase: 111511112, 111512301.

Reaction sequence 2:
Step 1: alpha-D-Glucose => alpha-D-Glucose 6-phosphate. ATP + alpha-D-Glucose <=> ADP + alpha-D-Glucose 6-phosphate (R01786, EC 2.7.1.1). Catalysed by hexokinase: 111507602.
Step 2: alpha-D-Glucose 6-phosphate => D-Glucose 1-phosphate. D-Glucose 1-phosphate <=> alpha-D-Glucose 6-phosphate (R00959, EC 5.4.2.2). Catalysed by phosphoglucomutase: Pgm1 (111504735), Pgm2a (111506850).
Step 3: D-Glucose 1-phosphate => UDP-glucose. UTP + D-Glucose 1-phosphate <=> Diphosphate + UDP-glucose (R00289, EC 2.7.7.9). Catalysed by UTP--glucose-1-phosphate uridylyltransferase: UGP (111513623).

Reaction sequence 3:
Step 1: D-Mannose => D-Mannose 6-phosphate. ATP + D-Mannose <=> ADP + D-Mannose 6-phosphate (R01326, EC 2.7.1.1). Catalysed by hexokinase: 111507602.
Step 2: D-Mannose 6-phosphate <=> D-Mannose 1-phosphate (R01818, EC 5.4.2.8). Catalysed by phosphomannomutase: Pmm2 (111503791).
Step 3: D-Mannose 1-phosphate => GDP-mannose. GTP + D-Mannose 1-phosphate <=> Diphosphate + GDP-mannose (R00885, EC 2.7.7.13). Catalysed by mannose-1-phosphate guanylyltransferase: Gmppb (111508032), Gmppa (111512772).

Reaction sequence 4:
Step 1: alpha-D-Galactose => alpha-D-Galactose 1-phosphate. ATP + alpha-D-Galactose <=> ADP + alpha-D-Galactose 1-phosphate (R01092, EC 2.7.1.6). Catalysed by galactokinase: 111517765, 111517768.
Step 2: alpha-D-Galactose 1-phosphate => UDP-alpha-D-galactose. UDP-glucose + alpha-D-Galactose 1-phosphate <=> D-Glucose 1-phosphate + UDP-alpha-D-galactose (R00955, EC 2.7.7.12). Catalysed by UDPglucose--hexose-1-phosphate uridylyltransferase: Galt (111508547).

Reaction sequence 5:
Step 1: GDP-mannose => GDP-4-dehydro-6-deoxy-D-mannose. GDP-mannose <=> GDP-4-dehydro-6-deoxy-D-mannose + H2O (R00888, EC 4.2.1.47). Catalysed by GDPmannose 4,6-dehydratase: Gmd (111514346).
Step 2: GDP-4-dehydro-6-deoxy-D-mannose => GDP-L-fucose. GDP-L-fucose + NADP+ <=> GDP-4-dehydro-6-deoxy-D-mannose + NADPH + H+ (R05692, EC 1.1.1.271). Catalysed by GDP-L-fucose synthase: Gmer (111504825).

Reaction sequence 6 (genes listed for only part of it):
Step 1: UDP-glucose => UDP-glucuronate. UDP-glucose + H2O + 2 NAD+ <=> UDP-glucuronate + 2 NADH + 2 H+ (R00286, EC 1.1.1.22). Catalysed by UDPglucose 6-dehydrogenase: sgl (111503705).
Step 2: UDP-glucuronate => UDP-D-xylose. UDP-glucuronate <=> UDP-D-xylose + CO2 (R01384, EC 4.1.1.35). Catalysed by UDP-glucuronate decarboxylase: 111510497, Uxs (111516492).
Step 3: UDP-D-xylose <=> UDP-L-arabinose. Reaction R01473. No gene is listed for this step.

Further reactions:
N-Acetyl-D-mannosamine 6-phosphate => N-Acetylneuraminate 9-phosphate. N-Acetylneuraminate 9-phosphate + Orthophosphate <=> N-Acetyl-D-mannosamine 6-phosphate + Phosphoenolpyruvate + H2O (R04435, EC 2.5.1.56, 2.5.1.57). Catalysed by sialic acid synthase: NANS (111503205).
N-Acetylneuraminate 9-phosphate => N-Acetylneuraminate. N-Acetylneuraminate 9-phosphate + H2O <=> N-Acetylneuraminate + Orthophosphate (R01805, EC 3.1.3.29). Catalysed by N-acylneuraminate-9-phosphatase: 111511063.
D-Fructose 6-phosphate <=> D-Mannose 6-phosphate. D-Mannose 6-phosphate <=> D-Fructose 6-phosphate (R00772, EC 5.3.1.8). Catalysed by mannose-6-phosphate isomerase: Mpi (111502515).
N-Acetyl-alpha-D-galactosamine 1-phosphate => UDP-N-acetyl-D-galactosamine. UTP + N-Acetyl-alpha-D-galactosamine 1-phosphate <=> Diphosphate + UDP-N-acetyl-D-galactosamine (R10183, EC 2.7.7.83). Catalysed by UDP-N-acetylglucosamine/UDP-N-acetylgalactosamine diphosphorylase: 111511112, 111512301.
D-Mannose 6-phosphate => 3-Deoxy-D-glycero-D-galacto-non-2-ulopyranosonate 9-phosphate. Phosphoenolpyruvate + D-Mannose 6-phosphate + H2O <=> 3-Deoxy-D-glycero-D-galacto-non-2-ulopyranosonate 9-phosphate + Orthophosphate (R11439, EC 2.5.1.132). Catalysed by sialic acid synthase: NANS.
myo-Inositol => D-Glucuronate. myo-Inositol + Oxygen <=> D-Glucuronate + H2O (R01184, EC 1.13.99.1). Catalysed by inositol oxygenase: Miox (111511338).
N-Acetyl-D-glucosamine => N-Acetyl-D-glucosamine 6-phosphate. ATP + N-Acetyl-D-glucosamine <=> ADP + N-Acetyl-D-glucosamine 6-phosphate (R01201, EC 2.7.1.59). Catalysed by N-acetylglucosamine kinase: Nagk (111517177).
UDP-glucose <=> UDP-alpha-D-galactose (R00291, EC 5.1.3.2). Catalysed by UDP-glucose 4-epimerase: Gale (111505008).
alpha-D-Glucose 6-phosphate <=> D-Fructose 6-phosphate (R13199, EC 5.3.1.9). Catalysed by glucose-6-phosphate isomerase: Pgi (111507108).
D-Fructose => D-Fructose 6-phosphate. ATP + D-Fructose <=> ADP + D-Fructose 6-phosphate (R00760, EC 2.7.1.1). Catalysed by hexokinase: 111507602.
D-Glucosamine => D-Glucosamine 6-phosphate. ATP + D-Glucosamine <=> ADP + D-Glucosamine 6-phosphate (R01961, EC 2.7.1.1). Catalysed by hexokinase: 111507602.
N-Acetyl-D-galactosamine => N-Acetyl-alpha-D-galactosamine 1-phosphate. N-Acetyl-D-galactosamine + ATP <=> N-Acetyl-alpha-D-galactosamine 1-phosphate + ADP (R08967, EC 2.7.1.157). Catalysed by N-acetylgalactosamine kinase: Galk (111515137).

The pathway described above: Biosynthesis of nucleotide sugars - Leptinotarsa decemlineata (Colorado potato beetle)
KEGG pathway ldc01250
Class: Pathway map

Modules complete in this genome:
UDP-Glc biosynthesis, Glc => UDP-Glc (M00549)
UDP-Gal biosynthesis, Gal => UDP-Gal (M00554)
UDP-GlcNAc biosynthesis, eukaryotes, Fru-6P => UDP-GlcNAc (M00892)
GDP-L-Fuc biosynthesis, GDP-Man => GDP-L-Fuc (M01016)
UDP-GlcNAc biosynthesis, GlcNAc => UDP-GlcNAc (M01003)
GDP-Man biosynthesis, Man => GDP-Man (M01015)
GDP-Man biosynthesis, Fru-6P => GDP-Man (M01000)
